One subsystem of Halomonas_elongata_ModelV2 (EnuhBlaise/Halomonas-elongata-Genome-Scale-Model), a genome-scale metabolic model of Halomonas elongata: 3 reactions and 3 genes.
The model file names no subsystems; reactions are grouped by the subsystem or pathway that their identifiers have in BiGG, VMH, KEGG or MetaCyc, so a group may be only a fragment of its pathway.

1. Dihydroneopterin aldolase
   Dihydroneopterin → Glycolaldehyde + 2 Amino 4 hydroxy 6 hydroxymethyl 7 8 dihydropteridine  (cytosol)
   Genes: fig_6666666_879901_peg_1824

2. Dihydropteroate synthase
   4-Aminobenzoate + 2 Amino 4 hydroxy 6 hydroxymethyl 7 8 dihydropteridine → Dihydropteroate + H2O  (cytosol)
   Genes: fig_6666666_879901_peg_3150

3. PABB, EC 2.6.1.85
   Chorismate + Ammonium → 4-amino-4-deoxychorismate + H2O  (cytosol)
   Genes: fig_6666666_879901_peg_2922

Subsystem: Folate biosynthesis